KBase model GCF_001008165.2: Reactions with no subsystem (part 2 of 2)
Organism: Croceibacterium atlanticum
199 reactions and 194 genes.

93. 4-methyl-3-hydroxy-hexanoyl-ACP hydro-lyase (rxn05361_c0), EC 4.2.1.0
   4-methyl-3-hydroxy-hexanoyl-ACP → H2O + 4-methyl-trans-hex-2-enoyl-ACP  (cytosol)

94. 4-methyl-trans-hex-2-enoyl-ACP:NAD+ oxidoreductase (A-specific) (rxn05433_c0), EC 1.3.1.0
   NADH + H+ + 4-methyl-trans-hex-2-enoyl-ACP → NAD + 4-methyl-hexanoyl-ACP  (cytosol)
   Genes: WYH_RS11805 and WYH_RS11545 and WYH_RS03845

95. 4-methyl-hexanoyl-ACP:malonyl-[acyl-carrier-protein] C-acyltransferase (decarboxylating) (rxn05363_c0), EC 2.3.1.0
   Malonyl-acyl-carrierprotein- + 4-methyl-hexanoyl-ACP → CO2 + ACP + 6-methyl-3-oxo-octanoyl-ACP  (cytosol)
   Genes: WYH_RS04590 and WYH_RS03940

96. 6-methyl-3-oxo-octanoyl-ACP:NADP+ oxidoreductase (rxn05364_c0), EC 1.1.1.0
   NADPH + H+ + 6-methyl-3-oxo-octanoyl-ACP ⇌ NADP + 6-methyl-3-hydroxy-octanoyl-ACP  (cytosol)
   Genes: WYH_RS09475 and WYH_RS01165 and WYH_RS05360 and WYH_RS16325 and WYH_RS14160 and WYH_RS09190 and WYH_RS09590 and WYH_RS01275 and WYH_RS10620 and WYH_RS10600 and WYH_RS02155

97. 6-methyl-3-hydroxy-octanoyl-ACP hydro-lyase (rxn05365_c0), EC 4.2.1.0
   6-methyl-3-hydroxy-octanoyl-ACP → H2O + 6-methyl-trans-oct-2-enoyl-ACP  (cytosol)

98. 6-methyl-trans-oct-2-enoyl-ACP:NAD+ oxidoreductase (A-specific) (rxn05434_c0), EC 1.3.1.0
   NADH + H+ + 6-methyl-trans-oct-2-enoyl-ACP → NAD + 6-methyl-octanoyl-ACP  (cytosol)
   Genes: WYH_RS11805 and WYH_RS11545 and WYH_RS03845

99. 6-methyl-octanoyl-ACP:malonyl-[acyl-carrier-protein] C-acyltransferase (decarboxylating) (rxn05367_c0), EC 2.3.1.0
   Malonyl-acyl-carrierprotein- + 6-methyl-octanoyl-ACP → CO2 + ACP + 8-methyl-3-oxo-decanoyl-ACP  (cytosol)
   Genes: WYH_RS04590 and WYH_RS03940

100. 8-methyl-3-oxo-decanoyl-ACP:NADP+ oxidoreductase (rxn05368_c0), EC 1.1.1.0
   NADPH + H+ + 8-methyl-3-oxo-decanoyl-ACP ⇌ NADP + 8-methyl-3-hydroxy-decanoyl-ACP  (cytosol)
   Genes: WYH_RS09475 and WYH_RS01165 and WYH_RS05360 and WYH_RS16325 and WYH_RS14160 and WYH_RS09190 and WYH_RS09590 and WYH_RS01275 and WYH_RS10620 and WYH_RS10600 and WYH_RS02155

101. 8-methyl-3-hydroxy-decanoyl-ACP hydro-lyase (rxn05369_c0), EC 4.2.1.0
   8-methyl-3-hydroxy-decanoyl-ACP → H2O + 8-methyl-trans-dec-2-enoyl-ACP  (cytosol)

102. 8-methyl-trans-dec-2-enoyl-ACP:NAD+ oxidoreductase (A-specific) (rxn05435_c0), EC 1.3.1.0
   NADH + H+ + 8-methyl-trans-dec-2-enoyl-ACP → NAD + 8-methyl-decanoyl-ACP  (cytosol)
   Genes: WYH_RS11805 and WYH_RS11545 and WYH_RS03845

103. 8-methyl-decanoyl-ACP:malonyl-[acyl-carrier-protein] C-acyltransferase (decarboxylating) (rxn05371_c0), EC 2.3.1.0
   Malonyl-acyl-carrierprotein- + 8-methyl-decanoyl-ACP → CO2 + ACP + 10-methyl-3-oxo-dodecanoyl-ACP  (cytosol)
   Genes: WYH_RS04590 and WYH_RS03940

104. 10-methyl-3-oxo-dodecanoyl-ACP:NADP+ oxidoreductase (rxn05372_c0), EC 1.1.1.0
   NADPH + H+ + 10-methyl-3-oxo-dodecanoyl-ACP ⇌ NADP + 10-methyl-3-hydroxy-dodecanoyl-ACP  (cytosol)
   Genes: WYH_RS09475 and WYH_RS01165 and WYH_RS05360 and WYH_RS16325 and WYH_RS01275 and WYH_RS09190 and WYH_RS09590 and WYH_RS14160 and WYH_RS10620 and WYH_RS10600 and WYH_RS02155

105. 10-methyl-3-hydroxy-dodecanoyl-ACP hydro-lyase (rxn05373_c0), EC 4.2.1.0
   10-methyl-3-hydroxy-dodecanoyl-ACP → H2O + 10-methyl-trans-dodec-2-enoyl-ACP  (cytosol)

106. 10-methyl-trans-dodec-2-enoyl-ACP:NAD+ oxidoreductase (A-specific) (rxn05436_c0), EC 1.3.1.0
   NADH + H+ + 10-methyl-trans-dodec-2-enoyl-ACP → NAD + 10-methyl-dodecanoyl-ACP  (cytosol)
   Genes: WYH_RS11805 and WYH_RS11545 and WYH_RS03845

107. 10-methyl-dodecanoyl-ACP:malonyl-[acyl-carrier-protein] C-acyltransferase (decarboxylating) (rxn05375_c0), EC 2.3.1.0
   Malonyl-acyl-carrierprotein- + 10-methyl-dodecanoyl-ACP → CO2 + ACP + 12-methyl-3-oxo-tetra-decanoyl-ACP  (cytosol)
   Genes: WYH_RS04590 and WYH_RS03940

108. 12-methyl-3-oxo-tetra-decanoyl-ACP:NADP+ oxidoreductase (rxn05376_c0), EC 1.1.1.0
   NADPH + H+ + 12-methyl-3-oxo-tetra-decanoyl-ACP ⇌ NADP + 12-methyl-3-hydroxy-tetra-decanoyl-ACP  (cytosol)
   Genes: WYH_RS09475 and WYH_RS01165 and WYH_RS05360 and WYH_RS16325 and WYH_RS14160 and WYH_RS09190 and WYH_RS09590 and WYH_RS01275 and WYH_RS10620 and WYH_RS10600 and WYH_RS02155

109. 12-methyl-3-hydroxy-tetra-decanoyl-ACP hydro-lyase (rxn05377_c0), EC 4.2.1.0
   12-methyl-3-hydroxy-tetra-decanoyl-ACP → H2O + 12-methyl-trans-tetra-dec-2-enoyl-ACP  (cytosol)

110. 12-methyl-trans-tetra-dec-2-enoyl-ACP:NAD+ oxidoreductase (A-specific) (rxn05437_c0), EC 1.3.1.0
   NADH + H+ + 12-methyl-trans-tetra-dec-2-enoyl-ACP → NAD + 12-methyl-tetra-decanoyl-ACP  (cytosol)
   Genes: WYH_RS11805 and WYH_RS11545 and WYH_RS03845

111. 12-methyl-tetra-decanoyl-ACP:malonyl-[acyl-carrier-protein] C-acyltransferase (decarboxylating) (rxn05379_c0), EC 2.3.1.0
   Malonyl-acyl-carrierprotein- + 12-methyl-tetra-decanoyl-ACP → CO2 + ACP + 14-methyl-3-oxo-hexa-decanoyl-ACP  (cytosol)
   Genes: WYH_RS04590 and WYH_RS03940

112. 14-methyl-3-oxo-hexa-decanoyl-ACP:NADP+ oxidoreductase (rxn05380_c0), EC 1.1.1.0
   NADPH + H+ + 14-methyl-3-oxo-hexa-decanoyl-ACP ⇌ NADP + 14-methyl-3-hydroxy-hexa-decanoyl-ACP  (cytosol)
   Genes: WYH_RS09475 and WYH_RS01165 and WYH_RS05360 and WYH_RS16325 and WYH_RS01275 and WYH_RS14160 and WYH_RS09590 and WYH_RS09190 and WYH_RS10620 and WYH_RS10600 and WYH_RS02155

113. 14-methyl-3-hydroxy-hexa-decanoyl-ACP hydro-lyase (rxn05381_c0), EC 4.2.1.0
   14-methyl-3-hydroxy-hexa-decanoyl-ACP → H2O + 14-methyl-trans-hexa-dec-2-enoyl-ACP  (cytosol)

114. 14-methyl-trans-hexa-dec-2-enoyl-ACP:NAD+ oxidoreductase (A-specific) (rxn05438_c0), EC 1.3.1.0
   NADH + H+ + 14-methyl-trans-hexa-dec-2-enoyl-ACP → NAD + 14-methyl-hexa-decanoyl-ACP  (cytosol)
   Genes: WYH_RS11805 and WYH_RS11545 and WYH_RS03845

115. citrate hydroxymutase (rxn00973_c0), EC 4.2.1.3
   Citrate ⇌ Isocitrate  (cytosol)
   Genes: WYH_RS07990

116. DNA replication (rxn13783_c0)
   → DNA replication  (cytosol)
   Genes: WYH_RS02060 and WYH_RS04660 and WYH_RS02885 and WYH_RS03650 and WYH_RS00880 and WYH_RS06820 and WYH_RS06815 and WYH_RS06130 and WYH_RS10920 and WYH_RS05500 and WYH_RS10480 and WYH_RS04250 and WYH_RS02360 and WYH_RS01255 and WYH_RS10060 and WYH_RS01170 and WYH_RS02685 and WYH_RS02500 and WYH_RS08110 and WYH_RS03375 and WYH_RS14505 and WYH_RS02880 and WYH_RS04850

117. aminopeptidase (rxn12637_c0), EC 3.4.13.18
   H2O + gly-asp-L ⇌ Glycine + L-Aspartate  (cytosol)
   Genes: WYH_RS06725 or WYH_RS05540 or WYH_RS11750 or WYH_RS06735

118. Gly-Phe aminopeptidase (rxn12846_c0), EC 3.4.11.2
   H2O + Gly-Phe ⇌ Glycine + L-Phenylalanine  (cytosol)
   Genes: WYH_RS06725 or WYH_RS05540 or WYH_RS11750 or WYH_RS06735

119. aminopeptidase (rxn12641_c0), EC 3.4.13.18
   H2O + L-alanylglycine ⇌ Glycine + L-Alanine  (cytosol)
   Genes: WYH_RS06725 or WYH_RS05540 or WYH_RS11750 or WYH_RS06735

120. Gly-Try aminopeptidase (rxn12847_c0), EC 3.4.11.2
   H2O + Gly-Tyr ⇌ Glycine + L-Tyrosine  (cytosol)
   Genes: WYH_RS06725 or WYH_RS05540 or WYH_RS11750 or WYH_RS06735

121. aminopeptidase (rxn12646_c0), EC 3.4.13.18
   H2O + Gly-Gln ⇌ Glycine + L-Glutamine  (cytosol)
   Genes: WYH_RS06725 or WYH_RS05540 or WYH_RS11750 or WYH_RS06735

122. Gly-Cys aminopeptidase (rxn12844_c0), EC 3.4.11.2
   H2O + Gly-Cys ⇌ Glycine + L-Cysteine  (cytosol)
   Genes: WYH_RS06725 or WYH_RS05540 or WYH_RS11750 or WYH_RS06735

123. methionyl aminopeptidase (rxn12634_c0)
   H2O + gly-glu-L ⇌ L-Glutamate + Glycine  (cytosol)
   Genes: WYH_RS06725 or WYH_RS05540 or WYH_RS11750 or WYH_RS06735

124. 10-Formyltetrahydrofolate:L-glutamate ligase (ADP-forming) (rxn01210_c0), EC 6.3.2.12, 6.3.2.17
   ATP + L-Glutamate + 10-Formyltetrahydrofolate → ADP + Phosphate + H+ + 10-Formyl-THF-L-glutamate  (cytosol)
   Genes: WYH_RS00905

125. methionyl aminopeptidase (rxn12640_c0)
   H2O + ala-L-glu-L ⇌ L-Glutamate + L-Alanine  (cytosol)
   Genes: WYH_RS06725 or WYH_RS05540 or WYH_RS11750 or WYH_RS06735

126. 4-Hydroxy-L-glutamate:2-oxoglutarate aminotransferase (rxn02339_c0), EC 2.6.1.23
   2-Oxoglutarate + 4-Hydroxy-L-glutamate ⇌ L-Glutamate + 4-Hydroxy-2-oxoglutarate  (cytosol)
   Genes: WYH_RS14440 and WYH_RS10235 and WYH_RS07670

127. gamma-glutamyltranspeptidase family protein (rxn02792_c0), EC 2.3.2.2
   L-Glutamate + H+ + L-3-Cyanoalanine → H2O + CO2 + gamma-Glutamyl-3-aminopropiononitrile  (cytosol)
   Genes: WYH_RS11120

128. methionyl aminopeptidase (rxn12644_c0)
   H2O + ala-L-Thr-L ⇌ L-Alanine + L-Threonine  (cytosol)
   Genes: WYH_RS06725 or WYH_RS05540 or WYH_RS11750 or WYH_RS06735

129. aminopeptidase (rxn12639_c0), EC 3.4.13.18
   H2O + Ala-Gln ⇌ L-Alanine + L-Glutamine  (cytosol)
   Genes: WYH_RS06725 or WYH_RS05540 or WYH_RS11750 or WYH_RS06735

130. aminopeptidase (rxn12633_c0), EC 3.4.13.18
   H2O + ala-L-asp-L ⇌ L-Alanine + L-Aspartate  (cytosol)
   Genes: WYH_RS06725 or WYH_RS05540 or WYH_RS11750 or WYH_RS06735

131. aminopeptidase (rxn12642_c0), EC 3.4.13.18
   H2O + Ala-His ⇌ L-Alanine + L-Histidine  (cytosol)
   Genes: WYH_RS06725 or WYH_RS05540 or WYH_RS11750 or WYH_RS06735

132. methionyl aminopeptidase (rxn12636_c0)
   H2O + H+ + met-L-ala-L ⇌ L-Alanine + L-Methionine  (cytosol)
   Genes: WYH_RS06725 or WYH_RS05540 or WYH_RS11750 or WYH_RS06735

133. aminopeptidase (rxn12635_c0), EC 3.4.13.18
   H2O + Gly-Met ⇌ Glycine + L-Methionine  (cytosol)
   Genes: WYH_RS06725 or WYH_RS05540 or WYH_RS11750 or WYH_RS06735

134. Gly-Leu aminopeptidase (rxn12845_c0), EC 3.4.11.2
   H2O + Gly-Leu ⇌ Glycine + L-Leucine  (cytosol)
   Genes: WYH_RS06725 or WYH_RS05540 or WYH_RS11750 or WYH_RS06735

135. methionyl aminopeptidase (rxn12645_c0)
   H2O + gly-asn-L ⇌ Glycine + L-Asparagine  (cytosol)
   Genes: WYH_RS06725 or WYH_RS05540 or WYH_RS11750 or WYH_RS06735

136. L-phenylalanine,tetrahydrobiopterin:oxygen oxidoreductase(4-hydroxylating) (rxn04989_c0), EC 1.14.16.1
   O2 + L-Phenylalanine + Tetrahydrobiopterin → L-Tyrosine + 4a-Hydroxytetrahydrobiopterin  (cytosol)
   Genes: WYH_RS10305

137. 4a-hydroxytetrahydrobiopterin hydro-lyase (rxn03236_c0), EC 4.2.1.96
   4a-Hydroxytetrahydrobiopterin ⇌ H2O + Dihydrobiopterin  (cytosol)
   Genes: WYH_RS06690

138. Methyltransferase (rxn11944_c0), EC 2.1.1.-
   S-Adenosyl-homocysteine + H+ + 5-Methyltetrahydropteroyltri-L-glutamate ⇌ S-Adenosyl-L-methionine + Tetrahydropteroyltri-L-glutamate  (cytosol)
   Genes: WYH_RS16255

139. Spermidine synthase (rxn13085_c0)
   S-Adenosyl-L-methionine + Putrescine → CO2 + 5-Methylthioadenosine + Spermidine  (cytosol)

140. S-Adenosyl-L-methionine hydrolase (rxn00125_c0), EC 3.3.1.2
   H+ + 5-Methylthioadenosine + L-Homoserine → H2O + S-Adenosyl-L-methionine  (cytosol)

141. NAD kinase (dTTP) (rxn10060_c0), EC 2.7.1.23
   NAD + TTP ⇌ NADP + H+ + dTDP  (cytosol)
   Genes: WYH_RS03420

142. methionyl aminopeptidase (rxn12638_c0)
   H2O + gly-pro-L → Glycine + L-Proline  (cytosol)
   Genes: WYH_RS06725 or WYH_RS05540 or WYH_RS11750 or WYH_RS06735

143. (S)-2-methylbutanoyl-CoA:oxygen 2,3-oxidoreductase (rxn02268_c0), EC 1.3.99.2
   O2 + 2 2-Methylbutyryl-CoA → 2 H2O + 2 Tiglyl-CoA  (cytosol)
   Genes: WYH_RS16345

144. FACOAL150(anteiso) (rxn05248_c0), EC 6.2.1.3
   ATP + CoA + fa4 → PPi + AMP + fa4coa  (cytosol)
   Genes: WYH_RS13955 and WYH_RS03280 and WYH_RS11125

145. NCAIR synthetase and NCAIR mutase (rxn05229_c0)
   ATP + H2CO3 + AIR → ADP + Phosphate + H+ + 5'-Phosphoribosyl-4-carboxy-5-aminoimidazole  (cytosol)
   Genes: WYH_RS11690 and WYH_RS11695

146. 14-methyl-trans-pentadec-2-enoyl-ACP:NAD+ oxidoreductase (A-specific) (rxn05450_c0), EC 1.3.1.0
   NADH + H+ + 14-methyl-trans-pentadec-2-enoyl-ACP → NAD + 14-methyl-pentadecanoyl-ACP  (cytosol)
   Genes: WYH_RS11805 and WYH_RS11545 and WYH_RS03845

147. 4-amino-5-hydroxymethyl-2-methylpyrimidine synthetase (rxn09997_c0)
   H2O + AIR ⇌ 0.5 O2 + Phosphate + H+ + Glycolaldehyde + Toxopyrimidine  (cytosol)
   Genes: WYH_RS14930

148. Acetyl-CoA:carbon-dioxide ligase (ADP-forming) (rxn06673_c0), EC 6.4.1.2
   Acetyl-CoA + Carboxybiotin-carboxyl-carrier protein → Malonyl-CoA + Holo-[carboxylase]  (cytosol)
   Genes: WYH_RS03555 and WYH_RS00910

149. 10-methyl-trans-undec-2-enoyl-ACP:NAD+ oxidoreductase (A-specific) (rxn05448_c0), EC 1.3.1.0
   NADH + H+ + 10-methyl-trans-undec-2-enoyl-ACP → NAD + 10-methyl-undecanoyl-ACP  (cytosol)
   Genes: WYH_RS11805 and WYH_RS11545 and WYH_RS03845

150. 10-methyl-undecanoyl-ACP:malonyl-[acyl-carrier-protein] C-acyltransferase (decarboxylating) (rxn05425_c0), EC 2.3.1.0
   Malonyl-acyl-carrierprotein- + 10-methyl-undecanoyl-ACP → CO2 + ACP + 12-methyl-3-oxo-tridecanoyl-ACP  (cytosol)
   Genes: WYH_RS04590 and WYH_RS03940

151. 12-methyl-3-oxo-tridecanoyl-ACP:NADP+ oxidoreductase (rxn05426_c0), EC 1.1.1.0
   NADPH + H+ + 12-methyl-3-oxo-tridecanoyl-ACP ⇌ NADP + 12-methyl-3-hydroxy-tridecanoyl-ACP  (cytosol)
   Genes: WYH_RS09475 and WYH_RS01165 and WYH_RS05360 and WYH_RS16325 and WYH_RS01275 and WYH_RS09190 and WYH_RS09590 and WYH_RS14160 and WYH_RS10620 and WYH_RS10600 and WYH_RS02155

152. 6-methyl-trans-hept-2-enoyl-ACP:NAD+ oxidoreductase (A-specific) (rxn05446_c0), EC 1.3.1.0
   NADH + H+ + 6-methyl-trans-hept-2-enoyl-ACP → NAD + 6-methyl-heptanoyl-ACP  (cytosol)
   Genes: WYH_RS11805 and WYH_RS11545 and WYH_RS03845

153. 6-methyl-heptanoyl-ACP:malonyl-[acyl-carrier-protein] C-acyltransferase (decarboxylating) (rxn05417_c0), EC 2.3.1.0
   Malonyl-acyl-carrierprotein- + 6-methyl-heptanoyl-ACP → CO2 + ACP + 8-methyl-3-oxo-nonanoyl-ACP  (cytosol)
   Genes: WYH_RS04590 and WYH_RS03940

154. 8-methyl-3-oxo-nonanoyl-ACP:NADP+ oxidoreductase (rxn05418_c0), EC 1.1.1.0
   NADPH + H+ + 8-methyl-3-oxo-nonanoyl-ACP ⇌ NADP + 8-methyl-3-hydroxy-nonanoyl-ACP  (cytosol)
   Genes: WYH_RS09475 and WYH_RS01165 and WYH_RS05360 and WYH_RS16325 and WYH_RS14160 and WYH_RS09190 and WYH_RS09590 and WYH_RS01275 and WYH_RS10620 and WYH_RS10600 and WYH_RS02155

155. guanylate kinase (GMP:dATP) (rxn09562_c0)
   H+ + dATP + GMP ⇌ GDP + dADP  (cytosol)
   Genes: WYH_RS15075

156. RNA transcription (rxn13784_c0)
   → RNA transcription  (cytosol)
   Genes: WYH_RS00110 and WYH_RS12945 and WYH_RS01080 and WYH_RS00505 and WYH_RS04840 and WYH_RS12940 and WYH_RS02055 and WYH_RS03630 and WYH_RS08190

157. alpha-N-arabinofuranosidase (rxn09988_c0), EC 3.2.1.55
   2 H2O + Arabinan → 3 L-Arabinose  (cytosol)
   Genes: WYH_RS10795

158. Ferrocytochrome-c:oxygen oxidoreductase (rxn00058_c0), EC 1.7.2.1, 1.9.3.1
   O2 + 4 H+ + 4 Cytochrome c2+ ⇌ 2 H2O + 4 Cytochrome c3+  (cytosol)
   Genes: WYH_RS06320 or WYH_RS13530 or (WYH_RS08215 and WYH_RS06315) or WYH_RS13540 or WYH_RS13545 or (WYH_RS08215 and WYH_RS06300)

159. aldehyde dehydrogenase (aminoacetaldehyde, NAD) (rxn05735_c0)
   H2O + NAD + Aminoacetaldehyde → NADH + Glycine + 2 H+  (cytosol)
   Genes: WYH_RS13040 and WYH_RS14235 and WYH_RS16295 and WYH_RS09465 and WYH_RS14195 and WYH_RS05880 and WYH_RS10400

160. aminopeptidase (rxn12643_c0), EC 3.4.13.18
   H2O + Ala-Leu → L-Alanine + L-Leucine  (cytosol)
   Genes: WYH_RS06725 or WYH_RS05540 or WYH_RS11750 or WYH_RS06735

161. FACOAL170(anteiso) (rxn05251_c0), EC 6.2.1.3
   ATP + CoA + fa12 → PPi + AMP + fa12coa  (cytosol)
   Genes: WYH_RS13955 and WYH_RS03280 and WYH_RS11125

162. 2-octaprenyl-6-methoxyphenol hydroxylase (rxn12224_c0)
   O2 + 2-Octaprenyl-6-methoxyphenol → H2O + 2-Octaprenyl-6-methoxy-1,4-benzoquinone  (cytosol)
   Genes: WYH_RS15950

163. Protein biosynthesis (rxn13782_c0)
   → Protein biosynthesis  (cytosol)
   Genes: WYH_RS11925 and WYH_RS11155 and WYH_RS06990 and WYH_RS07055 and WYH_RS00465 and WYH_RS00390 and WYH_RS00355 and WYH_RS06980 and WYH_RS06840 and WYH_RS00360 and WYH_RS04075 and WYH_RS11910 and WYH_RS00445 and WYH_RS04980 and WYH_RS01140 and WYH_RS00425 and WYH_RS00495 and WYH_RS01135 and WYH_RS07005 and WYH_RS08435 and WYH_RS06245 and WYH_RS00415 and WYH_RS07480 and WYH_RS04130 and WYH_RS00375 and WYH_RS11675 and WYH_RS06240 and WYH_RS00780 and WYH_RS03950 and WYH_RS12925 and WYH_RS02465 and WYH_RS12920 and WYH_RS00430 and WYH_RS06985 and WYH_RS02410 and WYH_RS12810 and WYH_RS01145 and WYH_RS10470 and WYH_RS03005 and WYH_RS02690 and WYH_RS00395 and WYH_RS01050 and WYH_RS00380 and WYH_RS00500 and WYH_RS00410 and WYH_RS00510 and WYH_RS11160 and WYH_RS11915 and WYH_RS00470 and WYH_RS10395 and WYH_RS07395 and WYH_RS00475 and WYH_RS11930 and WYH_RS04625 and WYH_RS00435 and WYH_RS01085 and WYH_RS00420 and WYH_RS08055 and WYH_RS00155 and WYH_RS00450 and WYH_RS00400 and WYH_RS02405 and WYH_RS11020 and WYH_RS00385 and WYH_RS02015 and WYH_RS00440 and WYH_RS08100 and WYH_RS00405 and WYH_RS10250 and WYH_RS00455 and WYH_RS14035 and WYH_RS00460

164. 2-Acetolactate methylmutase (rxn02187_c0), EC 5.4.99.3
   ALCTT ⇌ 2-Oxo-3-hydroxyisovalerate  (cytosol)
   Genes: WYH_RS01930

165. 3-Oxooctodecanoyl-ACP:malonyl-[acyl-carrier-protein] C-acyltransferase (decarboxylating) (rxn05460_c0), EC 2.3.1.0
   hexadecanoyl-acp + Malonyl-acyl-carrierprotein- → CO2 + ACP + 3-Oxooctodecanoyl-ACP  (cytosol)
   Genes: WYH_RS04590 and WYH_RS03940

166. 3-Hydroxyoctodecanoyl-ACP:NADP+ oxidoreductase (rxn05461_c0), EC 1.1.1.0
   NADPH + H+ + 3-Oxooctodecanoyl-ACP ⇌ NADP + 3-Hydroxyoctodecanoyl-ACP  (cytosol)
   Genes: WYH_RS09475 and WYH_RS01165 and WYH_RS05360 and WYH_RS16325 and WYH_RS01275 and WYH_RS14160 and WYH_RS09590 and WYH_RS09190 and WYH_RS10620 and WYH_RS10600 and WYH_RS02155

167. rxn04132 (rxn04132_c0)
   H2O + 5-Hydroxyisourate → CO2 + H+ + (R)-Allantoin  (cytosol)

168. D-glucose aldose-ketose-isomerase (rxn00223_c0), EC 5.3.1.5
   D-Glucose ⇌ D-Fructose  (cytosol)
   Genes: WYH_RS10780

169. ATP:D-fructose 6-phosphotransferase (rxn00547_c0), EC 2.7.1.1, 2.7.1.4
   ATP + D-Fructose ⇌ ADP + H+ + D-fructose-6-phosphate  (cytosol)
   Genes: WYH_RS11050 and WYH_RS01695

170. D-mannose-6-phosphate aldose-ketose-isomerase (rxn00559_c0), EC 5.3.1.8
   D-mannose-6-phosphate ⇌ D-fructose-6-phosphate  (cytosol)
   Genes: WYH_RS08575

171. D-glucose-6-phosphate aldose-ketose-isomerase (rxn00558_c0), EC 5.3.1.9
   D-glucose-6-phosphate ⇌ D-fructose-6-phosphate  (cytosol)
   Genes: WYH_RS03620

172. FACOAL140(ISO) (rxn05247_c0), EC 6.2.1.3
   ATP + CoA + fa1 → PPi + AMP + fa1coa  (cytosol)
   Genes: WYH_RS13955 and WYH_RS03280 and WYH_RS11125

173. 4-methyl-trans-pent-2-enoyl-ACP:NAD+ oxidoreductase (A-specific) (rxn05445_c0), EC 1.3.1.0
   NADH + H+ + 4-methyl-trans-pent-2-enoyl-ACP → NAD + 4-methyl-pentanoyl-ACP  (cytosol)
   Genes: WYH_RS11805 and WYH_RS11545 and WYH_RS03845

174. 4-methyl-pentanoyl-ACP:malonyl-[acyl-carrier-protein] C-acyltransferase (decarboxylating) (rxn05413_c0), EC 2.3.1.0
   Malonyl-acyl-carrierprotein- + 4-methyl-pentanoyl-ACP → CO2 + ACP + 6-methyl-3-oxo-heptanoyl-ACP  (cytosol)
   Genes: WYH_RS04590 and WYH_RS03940

175. 6-methyl-3-oxo-heptanoyl-ACP:NADP+ oxidoreductase (rxn05414_c0), EC 1.1.1.0
   NADPH + H+ + 6-methyl-3-oxo-heptanoyl-ACP ⇌ NADP + 6-methyl-3-hydroxy-heptanoyl-ACP  (cytosol)
   Genes: WYH_RS09475 and WYH_RS01165 and WYH_RS05360 and WYH_RS16325 and WYH_RS01275 and WYH_RS14160 and WYH_RS09590 and WYH_RS09190 and WYH_RS10620 and WYH_RS10600 and WYH_RS02155

176. 12-methyl-trans-tridec-2-enoyl-ACP:NAD+ oxidoreductase (A-specific) (rxn05449_c0), EC 1.3.1.0
   NADH + H+ + 12-methyl-trans-tridec-2-enoyl-ACP → NAD + 12-methyl-tridecanoyl-ACP  (cytosol)
   Genes: WYH_RS11805 and WYH_RS11545 and WYH_RS03845

177. 12-methyl-tridecanoyl-ACP:malonyl-[acyl-carrier-protein] C-acyltransferase (decarboxylating) (rxn05429_c0), EC 2.3.1.0
   Malonyl-acyl-carrierprotein- + 12-methyl-tridecanoyl-ACP → CO2 + ACP + 14-methyl-3-oxo-pentadecanoyl-ACP  (cytosol)
   Genes: WYH_RS04590 and WYH_RS03940

178. 14-methyl-3-oxo-pentadecanoyl-ACP:NADP+ oxidoreductase (rxn05430_c0), EC 1.1.1.0
   NADPH + H+ + 14-methyl-3-oxo-pentadecanoyl-ACP ⇌ NADP + 14-methyl-3-hydroxy-pentadecanoyl-ACP  (cytosol)
   Genes: WYH_RS09475 and WYH_RS01165 and WYH_RS05360 and WYH_RS16325 and WYH_RS01275 and WYH_RS14160 and WYH_RS09590 and WYH_RS09190 and WYH_RS10620 and WYH_RS10600 and WYH_RS02155

179. Glycerone phosphate phosphohydrolase (alkaline optimum) (rxn00743_c0), EC 3.1.3.1, 3.1.3.2
   H2O + Glycerone-phosphate → Phosphate + Glycerone  (cytosol)
   Genes: WYH_RS10015

180. glycerol-3-phosphate: acyl-coa acyltransferase (16:0) (rxn10202_c0), EC 2.3.1.15
   H+ + Glycerol-3-phosphate + Palmitoyl-CoA → CoA + 1-hexadecanoyl-sn-glycerol 3-phosphate  (cytosol)
   Genes: WYH_RS04595 and WYH_RS03660

181. palmitoyl-1-acylglycerol-3-phosphate O-acyltransferase (rxn10211_c0), EC 2.3.1.51
   Palmitoyl-CoA + 1-hexadecanoyl-sn-glycerol 3-phosphate → CoA + 1,2-dihexadecanoyl-sn-glycerol 3-phosphate  (cytosol)
   Genes: WYH_RS03970 and WYH_RS12450 and WYH_RS06020

182. FACOAL170(ISO) (rxn05252_c0), EC 6.2.1.3
   ATP + CoA + fa11 → PPi + AMP + fa11coa  (cytosol)
   Genes: WYH_RS13955 and WYH_RS03280 and WYH_RS11125

183. FACOAL150(ISO) (rxn05249_c0), EC 6.2.1.3
   ATP + CoA + fa3 → PPi + AMP + fa3coa  (cytosol)
   Genes: WYH_RS13955 and WYH_RS03280 and WYH_RS11125

184. Dihydrolipoamide:NAD+ oxidoreductase (rxn01241_c0), EC 1.8.1.4
   NAD + Dihydrolipoamide ⇌ NADH + H+ + Lipoamide  (cytosol)
   Genes: WYH_RS07160 or WYH_RS00545 or WYH_RS02645

185. 8-methyl-trans-non-2-enoyl-ACP:NAD+ oxidoreductase (A-specific) (rxn05447_c0), EC 1.3.1.0
   NADH + H+ + 8-methyl-trans-non-2-enoyl-ACP → NAD + 8-methyl-nonanoyl-ACP  (cytosol)
   Genes: WYH_RS11805 and WYH_RS11545 and WYH_RS03845

186. 8-methyl-nonanoyl-ACP:malonyl-[acyl-carrier-protein] C-acyltransferase (decarboxylating) (rxn05421_c0), EC 2.3.1.0
   Malonyl-acyl-carrierprotein- + 8-methyl-nonanoyl-ACP → CO2 + ACP + 10-methyl-3-oxo-undecanoyl-ACP  (cytosol)
   Genes: WYH_RS04590 and WYH_RS03940

187. 10-methyl-3-oxo-undecanoyl-ACP:NADP+ oxidoreductase (rxn05422_c0), EC 1.1.1.0
   NADPH + H+ + 10-methyl-3-oxo-undecanoyl-ACP ⇌ NADP + 10-methyl-3-hydroxy-undecanoyl-ACP  (cytosol)
   Genes: WYH_RS09475 and WYH_RS01165 and WYH_RS05360 and WYH_RS16325 and WYH_RS14160 and WYH_RS09190 and WYH_RS09590 and WYH_RS01275 and WYH_RS10620 and WYH_RS10600 and WYH_RS02155

188. rxn04133 (rxn04133_c0)
   H2O + 5-Hydroxyisourate → CO2 + H+ + Allantoin  (cytosol)

189. protein-dithiol:NADP+ oxidoreductase (rxn06526_c0), EC 1.8.1.8
   NADP + Protein dithiol ⇌ NADPH + H+ + Protein disulfide  (cytosol)
   Genes: WYH_RS15955

190. Cystathionine L-homocysteine-lyase (deaminating) (rxn00950_c0), EC 4.4.1.8
   H2O + Cystathionine → NH3 + Pyruvate + Homocysteine  (cytosol)
   Genes: WYH_RS06500

191. 2-Acetolactate pyruvate-lyase (carboxylating) (rxn02185_c0), EC 2.2.1.6
   TPP + ALCTT ⇌ Pyruvate + 2-Hydroxyethyl-ThPP  (cytosol)
   Genes: WYH_RS01940 and WYH_RS01935

192. (S)-2-Aceto-2-hydroxybutanoate pyruvate-lyase (carboxylating) (rxn03194_c0), EC 2.2.1.6
   2-Oxobutyrate + 2-Hydroxyethyl-ThPP ⇌ TPP + 2-Aceto-2-hydroxybutanoate  (cytosol)
   Genes: WYH_RS01940 and WYH_RS01935

193. trans-Octodec-2-enoyl-ACP:NAD+ oxidoreductase (A-specific) (rxn05464_c0), EC 1.3.1.0
   NADH + H+ + trans-Octodec-2-enoyl-ACP → NAD + Octodecanoyl-ACP  (cytosol)
   Genes: WYH_RS11805 and WYH_RS11545 and WYH_RS03845

194. 2-Methylpropanoyl-CoA:oxygen 2,3-oxidoreductase (rxn01923_c0), EC 1.3.99.2
   O2 + 2 Isobutyryl-CoA → 2 H2O + 2 Methacrylyl-CoA  (cytosol)
   Genes: WYH_RS16345

195. menaquinone biosynthesis protein-related (rxn04675_c0), EC 2.5.1.64, 4.1.1.71, 4.1.3.-
   2-Oxoglutarate + H+ + Isochorismate → CO2 + Pyruvate + SHCHC  (cytosol)

196. rxn12008 (rxn12008_c0), EC 2.5.1.-
   Isopentenyldiphosphate + all-trans-Heptaprenyl diphosphate → PPi + H+ + Farnesylfarnesylgeraniol  (cytosol)

197. Adenosine 3',5'-bisphosphate 3'-phosphohydrolase (rxn00137_c0), EC 3.1.3.7
   H2O + Adenosine 3-5-bisphosphate → Phosphate + AMP  (cytosol)

198. peptide-methionine:thioredoxin-disulfide S-oxidoreductase (rxn07438_c0), EC 1.8.4.12
   H2O + trdox + Peptide-L-methionine ⇌ trdrd + Peptide-L-methionine (R)-S-oxide  (cytosol)
   Genes: WYH_RS10525 and WYH_RS13745

199. hydrogen peroxide reductase (thioredoxin) (rxn09296_c0), EC 1.11.1.-
   H2O2 + trdrd → 2 H2O + trdox  (cytosol)
   Genes: WYH_RS08765